One subsystem of SRR22360827_bin.14 (ParkinsonLab/Chicken_microbiome), a genome-scale metabolic model of an organism or community that the file does not name: 6 reactions and 1 gene.
The model file names no subsystems; reactions are grouped by the subsystem or pathway that their identifiers have in BiGG, VMH, KEGG or MetaCyc, so a group may be only a fragment of its pathway.

reaction | equation | compartment | EC | gene rule | PMID
trans-4-Hydroxy-L-proline:NAD+ 5-oxidoreductase | NAD + trans-4-Hydroxy-L-proline -> 2 H+ + NADH + 3-Hydroxy-L-1-pyrroline-5-carboxylate | cytosol | 1.5.1.2 | k141_31648_1318_2109 | -
trans-4-Hydroxy-L-proline:NADP+ 5-oxidoreductase | NADP + trans-4-Hydroxy-L-proline -> 2 H+ + NADPH + 3-Hydroxy-L-1-pyrroline-5-carboxylate | cytosol | 1.5.1.2 | k141_31648_1318_2109 | -
L-glutamate 5-semialdehyde dehydratase (spontaneous) | L-Glutamate5-semialdehyde -> H+ + H2O + 1-Pyrroline-5-carboxylate | cytosol | - | - | -
L-Proline:NAD+ 5-oxidoreductase | 2 H+ + NADH + 1-Pyrroline-5-carboxylate -> NAD + L-Proline | cytosol | 1.5.1.2 | k141_31648_1318_2109 | -
proline oxidase | L-Proline + Ubiquinone-8 -> H+ + 1-Pyrroline-5-carboxylate + Ubiquinol-8 | cytosol | 1.5.1.2 | k141_31648_1318_2109 | -
L-Proline:NADP+ 5-oxidoreductase | 2 H+ + NADPH + 1-Pyrroline-5-carboxylate -> NADP + L-Proline | cytosol | 1.5.1.2 | k141_31648_1318_2109 | -

Subsystem: L-arginine degradation VI (arginase 2 pathway)